One subsystem of AGORA2 Staphylococcus aureus subsp aureus T0131, a genome-scale metabolic model of Staphylococcus aureus subsp aureus T0131, version 2.01: 3 reactions and 8 genes.

- 2 H+ + 2 superoxide => Hydrogen peroxide + O2 in the cytosol. Superoxide Dismutase (EC 1.15.1.1), encoded by (SAT0131_RS00545 or SAT0131_RS08080) or (SAT0131_RS08080 or SAT0131_RS00545).
- Hydrogen peroxide + Reduced thioredoxin => 2 H2O + Oxidized thioredoxin in the cytosol. hydrogen peroxide reductase (thioredoxin) (EC 1.11.1.7), encoded by SAT0131_RS04420 or SAT0131_RS13680 or SAT0131_RS05830 or SAT0131_RS04450 or SAT0131_RS10285.
- 2 Hydrogen peroxide => 2 H2O + O2 in the cytosol. Hydrogen-Peroxide:Hydrogen-Peroxide Oxidoreductase Ec:1.11.1.6, encoded by SAT0131_RS06900.

Genes: SAT0131_RS00545, SAT0131_RS08080, SAT0131_RS04420, SAT0131_RS13680, SAT0131_RS05830, SAT0131_RS04450, SAT0131_RS10285, SAT0131_RS06900

Subsystem: ROS detoxification